Pathway: Lysine biosynthesis - Bacillus sp. BS34A
KEGG pathway bacl00300
Organism: Bacillus sp. BS34A (Prokaryotes > Bacteria > Bacilli > Bacillus)
Genes are placed on KEGG's reference pathway by orthology. The organism may not use every step.
Class: Metabolism > Amino acid metabolism

Lysine biosynthesis, acetyl-DAP pathway, aspartate => lysine (module M00525, complete in this genome)
1. L-Aspartate => 4-Phospho-L-aspartate. ATP + L-Aspartate <=> ADP + 4-Phospho-L-aspartate (R00480, EC 2.7.2.4). Catalysed by aspartate kinase: dapG (BS34A_18440), lysC (BS34A_31060), yclM (BS34A_04370).
2. 4-Phospho-L-aspartate => L-Aspartate 4-semialdehyde. L-Aspartate 4-semialdehyde + Orthophosphate + NADP+ <=> 4-Phospho-L-aspartate + NADPH + H+ (R02291, EC 1.2.1.11). Catalysed by aspartate-semialdehyde dehydrogenase: asd (BS34A_18430).
3. L-Aspartate 4-semialdehyde => (2S,4S)-4-Hydroxy-2,3,4,5-tetrahydrodipicolinate. L-Aspartate 4-semialdehyde + Pyruvate <=> (2S,4S)-4-Hydroxy-2,3,4,5-tetrahydrodipicolinate + H2O (R10147, EC 4.3.3.7). Catalysed by 4-hydroxy-tetrahydrodipicolinate synthase: dapA (BS34A_18450).
4. (2S,4S)-4-Hydroxy-2,3,4,5-tetrahydrodipicolinate => 2,3,4,5-Tetrahydrodipicolinate. 2,3,4,5-Tetrahydrodipicolinate + NAD+ + H2O <=> (2S,4S)-4-Hydroxy-2,3,4,5-tetrahydrodipicolinate + NADH + H+ (R04198, EC 1.17.1.8). Catalysed by 4-hydroxy-tetrahydrodipicolinate reductase: dapB (BS34A_24780). Alternatively: 2,3,4,5-Tetrahydrodipicolinate + NADP+ + H2O <=> (2S,4S)-4-Hydroxy-2,3,4,5-tetrahydrodipicolinate + NADPH + H+ (R04199, EC 1.17.1.8). Catalysed by 4-hydroxy-tetrahydrodipicolinate reductase: dapB.
5. 2,3,4,5-Tetrahydrodipicolinate => N-Acetyl-L-2-amino-6-oxopimelate. 2,3,4,5-Tetrahydrodipicolinate + Acetyl-CoA + H2O <=> N-Acetyl-L-2-amino-6-oxopimelate + CoA (R04364, EC 2.3.1.89). Catalysed by tetrahydrodipicolinate N-acetyltransferase: dapH (BS34A_15770).
6. N-Acetyl-L-2-amino-6-oxopimelate => N6-Acetyl-LL-2,6-diaminoheptanedioate. N6-Acetyl-LL-2,6-diaminoheptanedioate + 2-Oxoglutarate <=> N-Acetyl-L-2-amino-6-oxopimelate + L-Glutamate (R04467, EC 2.6.1.-). Catalysed by aminotransferase: patA (BS34A_15560).
7. N6-Acetyl-LL-2,6-diaminoheptanedioate <=> LL-2,6-Diaminoheptanedioate. N6-Acetyl-LL-2,6-diaminoheptanedioate + H2O <=> Acetate + LL-2,6-Diaminoheptanedioate (R02733, EC 3.5.1.47). Catalysed by N-acetyldiaminopimelate deacetylase: dapL (BS34A_15780).
8. LL-2,6-Diaminoheptanedioate <=> meso-2,6-Diaminoheptanedioate (R02735, EC 5.1.1.7). Catalysed by diaminopimelate epimerase: dapF (BS34A_35130).
9. meso-2,6-Diaminoheptanedioate => L-Lysine. meso-2,6-Diaminoheptanedioate <=> L-Lysine + CO2 (R00451, EC 4.1.1.20). Catalysed by diaminopimelate decarboxylase: lysA (BS34A_25690).

Lysine biosynthesis, succinyl-DAP pathway, aspartate => lysine (module M00016, partly present)
1. L-Aspartate => 4-Phospho-L-aspartate. Reaction R00480 (dapG, lysC, yclM), as in step 1 of module M00525.
2. 4-Phospho-L-aspartate => L-Aspartate 4-semialdehyde. Reaction R02291 (asd), as in step 2 of module M00525.
3. L-Aspartate 4-semialdehyde => (2S,4S)-4-Hydroxy-2,3,4,5-tetrahydrodipicolinate. Reaction R10147 (dapA), as in step 3 of module M00525.
4. (2S,4S)-4-Hydroxy-2,3,4,5-tetrahydrodipicolinate => 2,3,4,5-Tetrahydrodipicolinate. Reaction R04198 (dapB), as in step 4 of module M00525. Alternatively: Reaction R04199 (dapB), as in step 4 of module M00525.
5. 2,3,4,5-Tetrahydrodipicolinate => N-Succinyl-2-L-amino-6-oxoheptanedioate. Reaction R04365. No gene is listed for this step.
6. N-Succinyl-2-L-amino-6-oxoheptanedioate <=> N-Succinyl-LL-2,6-diaminoheptanedioate. N-Succinyl-LL-2,6-diaminoheptanedioate + 2-Oxoglutarate <=> N-Succinyl-2-L-amino-6-oxoheptanedioate + L-Glutamate (R04475, EC 2.6.1.17). Catalysed by acetylornithine/N-succinyldiaminopimelate aminotransferase: argD (BS34A_12390).
7. N-Succinyl-LL-2,6-diaminoheptanedioate => LL-2,6-Diaminoheptanedioate. N-Succinyl-LL-2,6-diaminoheptanedioate + H2O <=> Succinate + LL-2,6-Diaminoheptanedioate (R02734, EC 3.5.1.18). Catalysed by succinyl-diaminopimelate desuccinylase: ytjP (BS34A_32640).
8. LL-2,6-Diaminoheptanedioate <=> meso-2,6-Diaminoheptanedioate. Reaction R02735 (dapF), as in step 8 of module M00525.
9. meso-2,6-Diaminoheptanedioate => L-Lysine. Reaction R00451 (lysA), as in step 9 of module M00525.

Further reactions
- meso-2,6-Diaminoheptanedioate => UDP-N-acetylmuramoyl-L-alanyl-gamma-D-glutamyl-meso-2,6-diaminopimelate. ATP + UDP-N-acetylmuramoyl-L-alanyl-D-glutamate + meso-2,6-Diaminoheptanedioate <=> ADP + Orthophosphate + UDP-N-acetylmuramoyl-L-alanyl-gamma-D-glutamyl-meso-2,6-diaminopimelate (R02788, EC 6.3.2.13). Catalysed by UDP-N-acetylmuramoyl-L-alanyl-D-glutamate--2,6-diaminopimelate ligase: murE (BS34A_16800).
- UDP-N-acetylmuramoyl-L-alanyl-gamma-D-glutamyl-meso-2,6-diaminopimelate => UDP-N-acetylmuramoyl-L-alanyl-D-glutamyl-6-carboxy-L-lysyl-D-alanyl-D-alanine. ATP + UDP-N-acetylmuramoyl-L-alanyl-gamma-D-glutamyl-meso-2,6-diaminopimelate + D-Alanyl-D-alanine <=> ADP + Orthophosphate + UDP-N-acetylmuramoyl-L-alanyl-D-glutamyl-6-carboxy-L-lysyl-D-alanyl-D-alanine (R04617, EC 6.3.2.10). Catalysed by UDP-N-acetylmuramoyl-tripeptide--D-alanyl-D-alanine ligase: murF (BS34A_05210).
- L-Homoserine <=> L-Aspartate 4-semialdehyde. L-Homoserine + NAD+ <=> L-Aspartate 4-semialdehyde + NADH + H+ (R01773, EC 1.1.1.3). Catalysed by homoserine dehydrogenase: hom (BS34A_35220).
- L-Homoserine <=> L-Aspartate 4-semialdehyde. L-Homoserine + NADP+ <=> L-Aspartate 4-semialdehyde + NADPH + H+ (R01775, EC 1.1.1.3). Catalysed by homoserine dehydrogenase: hom.

Modules complete in this genome
- Lysine biosynthesis, acetyl-DAP pathway, aspartate => lysine (M00525)
